One subsystem of 2025-01-21-gap-filled-all-independent (C-CoMP-STC/GEM-mit1002), a genome-scale metabolic model of an organism or community that the file does not name: 11 reactions and 6 genes.
The model file names no subsystems; reactions are grouped by the subsystem or pathway that their identifiers have in BiGG, VMH, KEGG or MetaCyc, so a group may be only a fragment of its pathway.

- CoA + apo-ACP ⇌ Adenosine 3-5-bisphosphate + ACP in the cytosol. CoA:apo-[acyl-carrier-protein] pantetheinephosphotransferase (EC 2.7.8.7, 2.7.8.-), encoded by 772_gene. Rhea 12071; KEGG R01625; MetaNetX MNXR95403, MNXR107095.
- NADPH + H+ + ALCTT ⇌ NADP + 2,3-Dihydroxy-isovalerate in the cytosol. 2,3-Dihydroxy-3-methylbutanoate:NADP+ oxidoreductase (isomerizing) (EC 1.1.1.86), encoded by 3924_gene. KEGG R03051; MetaNetX MNXR107913.
- 2,3-Dihydroxy-isovalerate → H2O + 3-Methyl-2-oxobutanoate in the cytosol. 2,3-Dihydroxy-3-methylbutanoate hydro-lyase (EC 4.2.1.9), no gene assigned. Rhea 20939, 24810; KEGG R01209; MetaNetX MNXR106867.
- H2O + 3-Methyl-2-oxobutanoate + 5-10-Methylenetetrahydrofolate ⇌ Tetrahydrofolate + 2-Dehydropantoate in the cytosol. 5,10-Methylenetetrahydrofolate:3-methyl-2-oxobutanoate hydroxymethyltransferase (EC 2.1.2.11), encoded by 3573_gene. Rhea 11827; KEGG R01226; MetaNetX MNXR139028, MNXR141870.
- NADP + Pantoate ⇌ NADPH + H+ + 2-Dehydropantoate in the cytosol. (R)-Pantoate:NADP+ 2-oxidoreductase (EC 1.1.1.169), encoded by 1304_gene and 1998_gene. Rhea 16236, 16235; KEGG R02472; MetaNetX MNXR97779, MNXR141943.
- ATP + PAN → ADP + H+ + 4-phosphopantothenate in the cytosol. ATP:pantothenate 4'-phosphotransferase (EC 2.7.1.33), no gene assigned. Rhea 16376, 16374; KEGG R03018; MetaNetX MNXR139165, MNXR103050.
- 4-phosphopantothenate + ATP + L-Cysteine → (R)-4'-Phosphopantothenoyl-L-cysteine + PPi + AMP + 2 H+ in the cytosol. (R)-4'-Phosphopantothenate:L-cysteine ligase (EC 6.3.2.5, 6.3.2.51), no gene assigned. Rhea 25159, 25157; KEGG R04230; MetaNetX MNXR103120.
- H+ + (R)-4'-Phosphopantothenoyl-L-cysteine → CO2 + Phosphopantetheine in the cytosol. N-[(R)-4'-Phosphopantothenoyl]-L-cysteine carboxy-lyase (EC 4.1.1.36), no gene assigned. Rhea 16794, 16796; KEGG R03269; MetaNetX MNXR103098, MNXR138714.
- AMP + 2 H+ + Phosphopantetheine → H2O + Dephospho-CoA in the cytosol. Dephospho-CoA nucleotidohydrolase (EC 3.6.1.9), no gene assigned. KEGG R03036; MetaNetX MNXR138252, MNXR141974.
- ATP + Dephospho-CoA → ADP + CoA + H+ in the cytosol. ATP:dephospho-CoA 3'-phosphotransferase (EC 2.7.1.24), encoded by 2909_gene. Rhea 18246, 18248; KEGG R00130; MetaNetX MNXR97762.
- H2O + PAN → beta-Alanine + Pantoate in the cytosol. Pantothenate amidohydrolase (EC 3.5.1.22), no gene assigned. Rhea 12451; KEGG R02474; MetaNetX MNXR107532, MNXR139116. Closed in the default model.

Subsystem: Pantothenate and CoA biosynthesis